glutathione-glutaredoxin redox reactions in an organism or community that the file does not name
Subsystem of Andres (Talon-Jost/SynCom), a genome-scale metabolic model of an organism or community that the file does not name. It holds 3 reactions.

- 2 GSH + Insulin <=> Oxidized glutathione + Insulin dithiol in the cytosol. Glutathione:protein-disulfide oxidoreductase (EC 1.8.4.2), no gene assigned.
- Oxidized glutathione + Protein dithiol <=> 2 GSH + Protein disulfide in the cytosol. Glutathione:protein-disulfide oxidoreductase (EC 1.8.4.2), no gene assigned. KEGG R03915; MetaNetX MNXR100445.
- 2 GSH + glutaredoxin (oxidized) <=> Oxidized glutathione + glutaredoxin (reduced) in the cytosol. glutaredoxin reductase (EC 1.8.4.2), no gene assigned.